One subsystem of SRR9219923.asm1 (Gibbons-Lab/2021_microbiome_course_data), a genome-scale metabolic model of an organism or community that the file does not name: 35 reactions and 28 genes.
The model file names no subsystems; reactions are grouped by the subsystem or pathway that their identifiers have in BiGG, VMH, KEGG or MetaCyc, so a group may be only a fragment of its pathway.

reaction | equation | compartment | EC | gene rule | PMID
Acetylornithine deacetylase | N2-Acetyl-L-ornithine + H2O → Acetate + Ornithine | cytosol | 3.5.1.14, 3.5.1.16 | k141_13_9 or k141_386_10 | -
Ornithine carbamoyltransferase | Carbamoyl phosphate + Ornithine ⇌ L-Citrulline + H+ + Phosphate | cytosol | 2.1.3.3 | k141_247_5 | -
Argininosuccinate synthase | L-Aspartate + ATP + L-Citrulline → AMP + N(omega)-(L-Arginino)succinate + H+ + Diphosphate | cytosol | 6.3.4.5 | k141_13_7 or k141_363_11 | -
Argininosuccinate lyase | N(omega)-(L-Arginino)succinate ⇌ L-Arginine + Fumarate | cytosol | 4.3.2.1 | k141_363_11 | -
Arginine decarboxylase | L-Arginine + H+ → Agmatine + CO2 | cytosol | 4.1.1.19 | k141_376_10 or k141_51_37 | -
Arginine racemase | L-Arginine ⇌ D-Arginine | cytosol | - | k141_222_12 | -
L Arginine pyruvate transaminase | L-Arginine + Pyruvate ⇌ 2-Oxoarginine + L-Alanine | cytosol | 2.6.1.84 | k141_375_91 | -
Ornithine carbamoyltransferase  catabolic | L-Citrulline + H+ + Phosphate → Carbamoyl phosphate + Ornithine | cytosol | - | k141_247_5 | -
Ornithine Decarboxylase | H+ + Ornithine → CO2 + Putrescine | cytosol | 4.1.1.17 | k141_51_37 | -
Putrescine acetyltransferase | Acetyl-CoA + Putrescine → N Acetylputrescine + CoA + H+ | cytosol | 2.3.1.57 | k141_370_43 | -
N acetylputrescine oxygen oxireductase  deaminating | N Acetylputrescine + H2O + O2 → Hydrogen peroxide + N4 Acetylaminobutanal + Ammonium | cytosol | 1.4.3.4 | - | -
N4 AcetylaminobutanalNAD oxidoreductase | H2O + N4 Acetylaminobutanal + NAD+ → 4 Acetamidobutanoate + 2 H+ + NADH | cytosol | 1.2.1.3 | k141_7_6 | -
Putrescine Transaminase | 2-Oxoglutarate + Putrescine → 4-Aminobutanal + L-Glutamate | cytosol | 2.6.1.29, 2.6.1.82 | k141_159_1 | -
Aminobutyraldehyde dehydrogenase | 4-Aminobutanal + H2O + NAD+ → 4-Aminobutanoate + 2 H+ + NADH | cytosol | 1.2.1.-, 1.2.1.19, 1.2.1.3 | k141_7_6 | -
4-aminobutyrate transaminase | 4-Aminobutanoate + 2-Oxoglutarate → L-Glutamate + Succinic semialdehyde | cytosol | 2.6.1.19 | k141_111_14 or k141_13_11 or k141_159_1 | -
N-acetylglutamate synthase | Acetyl-CoA + L-Glutamate → N-Acetyl-L-glutamate + CoA + H+ | cytosol | 2.3.1.1 | k141_13_9 | -
Acetylglutamate kinase | N-Acetyl-L-glutamate + ATP → N-Acetyl-L-glutamyl 5-phosphate + ADP | cytosol | 2.7.2.8 | k141_13_10 | -
N-acetyl-g-glutamyl-phosphate reductase | N-Acetyl-L-glutamate 5-semialdehyde + NADP+ + Phosphate ⇌ N-Acetyl-L-glutamyl 5-phosphate + H+ + NADPH | cytosol | 1.2.1.38 | k141_13_8 | -
Acetylornithine transaminase | N2-Acetyl-L-ornithine + 2-Oxoglutarate ⇌ N-Acetyl-L-glutamate 5-semialdehyde + L-Glutamate | cytosol | 2.6.1.11 | k141_111_14 or k141_13_11 or k141_41_40 | -
Glutamate 5-kinase | ATP + L-Glutamate → ADP + L-Glutamate 5-phosphate | cytosol | 2.7.2.11 | k141_260_13 or k141_260_16 | -
Glutamate-5-semialdehyde dehydrogenase | L-Glutamate 5-phosphate + H+ + NADPH → L-Glutamate 5-semialdehyde + NADP+ + Phosphate | cytosol | 1.2.1.41 | k141_260_16 | -
Ornithine transaminase | 2-Oxoglutarate + Ornithine ⇌ L-Glutamate 5-semialdehyde + L-Glutamate | cytosol | 2.6.1.13 | k141_13_11 or k141_41_40 | -
Glutamate 5 semialdehyde dehydrogenase | L-Glutamate 5-phosphate + H+ + NADH → L-Glutamate 5-semialdehyde + NAD+ + Phosphate | cytosol | 1.2.1.41 | k141_260_16 | -
Succinate-semialdehyde dehydrogenase (NAD) | H2O + NAD+ + Succinic semialdehyde → 2 H+ + NADH + Succinate | cytosol | 1.2.1.16, 1.2.1.24 | k141_375_104 | -
Succinate-semialdehyde dehydrogenase (NADP) | H2O + NADP+ + Succinic semialdehyde → 2 H+ + NADPH + Succinate | cytosol | 1.2.1.16, 1.2.1.79 | k141_375_104 | -
Ornithine cyclodeaminase | Ornithine ⇌ Ammonium + L-Proline | cytosol | 4.3.1.12 | - | -
Aminopeptidase (pro-gly) | H2O + L-Prolinylglycine → Glycine + L-Proline | cytosol | - | k141_77_9 | -
Carbamoyl-phosphate synthase (glutamine-hydrolysing) | 2 ATP + L-Glutamine + H2O + Bicarbonate → 2 ADP + Carbamoyl phosphate + L-Glutamate + 2 H+ + Phosphate | cytosol | 6.3.5.5 | k141_336_54 or k141_336_55 or k141_370_7 or (k141_336_54 and k141_336_55) | -
1-pyrroline-5-carboxylate dehydrogenase | 1-Pyrroline-5-carboxylate + 2 H2O + NAD+ → L-Glutamate + H+ + NADH | cytosol | 1.2.1.88, 1.5.1.12 | k141_119_14 | -
Pyrroline-5-carboxylate reductase | 1-Pyrroline-5-carboxylate + 2 H+ + NADPH → NADP+ + L-Proline | cytosol | 1.5.1.2 | k141_12_19 | -
Pyrroline-5-carboxylate reductase(nadh) | 1-Pyrroline-5-carboxylate + 2 H+ + NADH → NAD+ + L-Proline | cytosol | 1.5.1.2, 1.5.99.8 | k141_12_19 | -
L erythro 4 Hydroxyglutamate2 oxoglutarate aminotransferase | 2-Oxoglutarate + L erythro 4 Hydroxyglutamate → 4 Hydroxy 2 oxoglutarate + L-Glutamate | cytosol | 2.6.1.23 | k141_225_15 or k141_375_91 or k141_59_31 | -
L hydroxyproline reductase  NADP | L 1 Pyrroline 3 hydroxy 5 carboxylate + 2 H+ + NADPH ⇌ Trans 4 Hydroxy L proline + NADP+ | cytosol | 1.5.1.12, 1.5.1.2 | k141_12_19 | -
Trans-4-Hydroxy-L-proline:NAD+ 5-oxidoreductase Arginine and proline metabolism EC:1.5.1.2 | Trans 4 Hydroxy L proline + NAD+ ⇌ L 1 Pyrroline 3 hydroxy 5 carboxylate + 2 H+ + NADH | cytosol | 1.5.1.12, 1.5.1.2 | k141_12_19 | -
L-1-pyrroline-3-hydroxy-5-carboxylate dehydrogenase | L 1 Pyrroline 3 hydroxy 5 carboxylate + 2 H2O + NAD+ → L erythro 4 Hydroxyglutamate + H+ + NADH | cytosol | 1.2.1.88, 1.5.1.12 | - | -

Subsystem: Arginine and proline metabolism